947 (emmaatlls/git_repository_emma): Secondary transporters
Organism: an organism or community that the file does not name
6 reactions and 6 genes.
The model file names no subsystems; reactions are grouped by the subsystem or pathway that their identifiers have in BiGG, VMH, KEGG or MetaCyc, so a group may be only a fragment of its pathway.

1. ABG4t2
   4-aminobenzoate-glutamate [extracellular space] + H+ [extracellular space] → 4-aminobenzoate-glutamate [cytosol] + H+ [cytosol]
   Genes: BCAAOG_03106

2. GALt2_3
   Beta D-Galactose [extracellular space] + H+ [extracellular space] → Beta D-Galactose [cytosol] + H+ [cytosol]

3. NAt6
   H+ [extracellular space] + Sodium [extracellular space] → H+ [cytosol] + Sodium [cytosol]
   Genes: BCAAOG_01369 or BCAAOG_01431

4. D sorbitol transport in via proton symport (SBTt2)
   H+ [extracellular space] + D-Sorbitol [extracellular space] → H+ [cytosol] + D-Sorbitol [cytosol]
   Genes: BCAAOG_01054

5. Major Facilitator(MFS) TCDB:2.A.18.6.3 (r1143)
   L-Aspartate [extracellular space] + Sodium [extracellular space] → L-Aspartate [cytosol] + Sodium [cytosol]
   Genes: BCAAOG_03616

6. Major Facilitator(MFS) TCDB:2.A.1.14.6 (r2136)
   Sodium [extracellular space] + Phosphate [extracellular space] → Sodium [cytosol] + Phosphate [cytosol]
   Genes: BCAAOG_02774